Pathway: Monobactam biosynthesis - Prochlorococcus marinus MIT 9211
KEGG pathway pmj00261
Organism: Prochlorococcus marinus MIT 9211 (Prokaryotes > Bacteria > Cyanobacteriota > Prochlorococcus)
Genes are placed on KEGG's reference pathway by orthology. The organism may not use every step.
Class: Metabolism > Biosynthesis of other secondary metabolites

Reactions:
* L-Aspartate => 4-Phospho-L-aspartate. ATP + L-Aspartate <=> ADP + 4-Phospho-L-aspartate (R00480, EC 2.7.2.4). Catalysed by aspartate kinase: lysC (P9211_17741).
* Sulfate => Adenylyl sulfate. ATP + Sulfate <=> Diphosphate + Adenylyl sulfate (R00529, EC 2.7.7.4). Catalysed by sulfate adenylyltransferase: met3 (P9211_02491).
* Pyruvate + L-Aspartate 4-semialdehyde => (2S,4S)-4-Hydroxy-2,3,4,5-tetrahydrodipicolinate. L-Aspartate 4-semialdehyde + Pyruvate <=> (2S,4S)-4-Hydroxy-2,3,4,5-tetrahydrodipicolinate + H2O (R10147, EC 4.3.3.7). Catalysed by 4-hydroxy-tetrahydrodipicolinate synthase: dapA (P9211_17791).
* (2S,4S)-4-Hydroxy-2,3,4,5-tetrahydrodipicolinate => 2,3,4,5-Tetrahydrodipicolinate. 2,3,4,5-Tetrahydrodipicolinate + NAD+ + H2O <=> (2S,4S)-4-Hydroxy-2,3,4,5-tetrahydrodipicolinate + NADH + H+ (R04198, EC 1.17.1.8). Catalysed by 4-hydroxy-tetrahydrodipicolinate reductase: dapB (P9211_09351).
* (2S,4S)-4-Hydroxy-2,3,4,5-tetrahydrodipicolinate => 2,3,4,5-Tetrahydrodipicolinate. 2,3,4,5-Tetrahydrodipicolinate + NADP+ + H2O <=> (2S,4S)-4-Hydroxy-2,3,4,5-tetrahydrodipicolinate + NADPH + H+ (R04199, EC 1.17.1.8). Catalysed by 4-hydroxy-tetrahydrodipicolinate reductase: dapB.

Other genes on the map:
* asd (P9211_17801): aspartate Semialdehyde dehydrogenase [K00133; EC 1.2.1.11]
